One subsystem of Path2Models BMID000000140770, a genome-scale metabolic model of Bartonella grahamii (strain as4aup): 19 reactions and 24 genes.
The model assigns no subsystems; reactions are grouped by the KEGG pathway of their KEGG reaction, so a group may be only a fragment of its pathway. Arrows are two-way because the pipeline did not curate directions.

- H(+) + CMP + 3-sn-phosphatidyl-L-serine <-> a CDP-diacylglycerol + L-serine in the intracellular. CDP-diacylglycerol:L-serine 3-phosphatidyltransferase (EC 2.7.8.8), encoded by Bgr_06060 or MetaCyc_GJI6_604_MONOMER.
- H(+) + a 1,2-diacyl-sn-glycero-3-phosphocholine + CMP <-> a CDP-diacylglycerol + choline in the intracellular. CDP-diacylglycerol:choline O-phosphatidyltransferase (EC 2.7.8.24), encoded by Bgr_10750 or MetaCyc_GJI6_1074_MONOMER.
- H(+) + diphosphate(3-) + a CDP-diacylglycerol <-> H(+) + a 1,2-diacylglycerol-3-phosphate + CTP(3-) in the intracellular. CTP:phosphatidate cytidyltransferase (EC 2.7.7.41), encoded by Bgr_07100 or MetaCyc_GJI6_708_MONOMER or MetaCyc_GJI6_714_MONOMER.
- a 1,2-diacylglycerol-3-phosphate + CoA <-> 1-acyl-sn-glycerol 3-phosphate + acyl-CoA in the intracellular. acyl-CoA:1-acyl-sn-glycerol-3-phosphate 2-O-acyltransferase (EC 2.3.1.51), encoded by Bgr_19910 or MetaCyc_GJI6_1983_MONOMER.
- CoA + 1-acyl-sn-glycerol 3-phosphate <-> acyl-CoA + sn-glycerol 3-phosphate(2-) in the intracellular. acyl-CoA:sn-glycerol-3-phosphate 1-O-acyltransferase (EC 2.3.1.15), encoded by Bgr_11130 or Bgr_11410 or MetaCyc_GJI6_1140_MONOMER.
- H2O + sn-glycero-3-phosphoethanolamine zwitterion <-> H(+) + ethanolamine + sn-glycerol 3-phosphate(2-) in the intracellular. sn-Glycero-3-phosphoethanolamine glycerophosphohydrolase (EC 3.1.4.2, 3.1.4.46), encoded by Bgr_01920.
- ethanolamine + 3-sn-phosphatidyl-L-serine <-> sn-glycero-3-phosphoethanolamine zwitterion + L-serine in the intracellular. L-1-phosphatidylethanolamine:L-serine phosphatidyltransferase (EC 2.7.8.29), encoded by Bgr_06050.
- H2O + 1-acyl-sn-glycero-3-phosphoethanolamine <-> H(+) + sn-glycero-3-phosphoethanolamine zwitterion + fatty acid anion in the intracellular. 1-Acyl-sn-glycero-3-phosphoethanolamine aldehydohydrolase (EC 3.1.1.5), encoded by Bgr_11660.
- H2O + 2-acyl-sn-glycero-3-phosphoethanolamine <-> sn-glycero-3-phosphoethanolamine zwitterion + fatty acid anion in the intracellular. L-2-Lysophosphatidylethanolamine aldehydohydrolase (EC 3.1.1.5), encoded by Bgr_11660.
- H2O + 2-acylglycerophosphocholine <-> H(+) + L-alpha-glycerophosphocholine + fatty acid anion in the intracellular. R02744 (EC 3.1.1.5), encoded by Bgr_11660 or MetaCyc_GJI6_1165_MONOMER.
- H2O + 1-acylglycerophosphocholine <-> L-alpha-glycerophosphocholine + fatty acid anion in the intracellular. 1-Acyl-sn-glycero-3-phosphocholine acylhydrolase (EC 3.1.1.4, 3.1.1.5), encoded by Bgr_11660.
- H2O + L-alpha-glycerophosphocholine <-> H(+) + sn-glycerol 3-phosphate(2-) + choline in the intracellular. sn-Glycero-3-phosphocholine glycerophosphohydrolase (EC 3.1.4.2, 3.1.4.46), encoded by Bgr_01920.
- H(+) + a 1,2-diacylglycerol-3-phosphate + choline <-> a 1,2-diacyl-sn-glycero-3-phosphocholine + H2O in the intracellular. Phosphatidylcholine phosphatidohydrolase (EC 3.1.4.4), encoded by MetaCyc_GJI6_188_MONOMER.
- H(+) + NADH(2-) + glycerone phosphate <-> sn-glycerol 3-phosphate(2-) + NAD(+) in the intracellular. sn-Glycerol-3-phosphate:NAD+ 2-oxidoreductase (EC 1.1.1.261, 1.1.1.8, 1.1.1.94), encoded by Bgr_01240 or MetaCyc_GJI6_1123_MONOMER.
- H(+) + NADPH + glycerone phosphate <-> NADP(+) + sn-glycerol 3-phosphate(2-) in the intracellular. sn-Glycerol-3-phosphate:NADP+ 2-oxidoreductase (EC 1.1.1.261, 1.1.1.94), encoded by Bgr_01240 or MetaCyc_GJI6_124_MONOMER or MetaCyc_GJI6_1123_MONOMER.
- H(+) + sn-glycerol 3-phosphate(2-) + FAD <-> H(+) + FADH2 + glycerone phosphate in the intracellular. sn-Glycerol-3-phosphate:(acceptor) 2-oxidoreductase (EC 1.1.5.3, 1.1.99.5), encoded by Bgr_11240.
- H(+) + CMP + 3-(3-sn-phosphatidyl)-sn-glycerol 1-phosphate <-> a CDP-diacylglycerol + sn-glycerol 3-phosphate(2-) in the intracellular. CDP-diacylglycerol:sn-glycerol-3-phosphate 3-phosphatidyltransferase (EC 2.7.8.5), encoded by Bgr_06370 or MetaCyc_GJI6_635_MONOMER.
- H2O + 3-(3-sn-phosphatidyl)-sn-glycerol 1-phosphate <-> sn-glycerol 3-phosphate(2-) + phosphate in the intracellular. Phosphatidylglycerophosphate phosphohydrolase (EC 3.1.3.27), no gene assigned.
- H(+) + 3-sn-phosphatidyl-L-serine <-> CO(2) + sn-glycero-3-phosphoethanolamine zwitterion in the intracellular. Phsophatidyl-L-serine carboxy-lyase (EC 4.1.1.65), encoded by Bgr_06050 or MetaCyc_GJI6_603_MONOMER.

Subsystem: Glycerophospholipid metabolism